P1_B8 (Mvgnu/glyclact): PHAs Metabolism
Organism: an organism or community that the file does not name
17 reactions and 1 gene.
The model file names no subsystems; reactions are grouped by the subsystem or pathway that their identifiers have in BiGG, VMH, KEGG or MetaCyc, so a group may be only a fragment of its pathway.

- (R)-3-Hydroxyoctanoyl-[acyl-carrier protein] + Coenzyme A <-> Acyl carrier protein + (R)-Hydroxyoctanoyl-CoA in the cytosol. 3 Hydroxyacyl ACPCoA Transacylase, no gene assigned.
- (R)-Hydroxyoctanoyl-CoA <-> H2O + Trans-Oct-2-enoyl-CoA in the cytosol. 3 hydroxyacyl Coa dehydratase   3R  3 hydroxyoctanoyl CoA, encoded by MOOJMJEB_01996.
- 3 Hydroxynonanoyl CoA <-> H2O + Nona 2 enoyl CoA in the cytosol. 3 hydroxyacyl Coa dehydratase   3R  3 hydroxynonanoyl CoA, encoded by MOOJMJEB_01996.
- 3 Hydroxyphenylnonanoyl CoA <-> H2O + Phenyl nona 2 enoyl CoA in the cytosol. 3 hydroxyacyl Coa dehydratase   3R  3 hydroxyphenylnonanoyl CoA, encoded by MOOJMJEB_01996.
- 3 Hydroxyphenyloctanoyl CoA <-> H2O + Phenyl octa 2 enoyl CoA in the cytosol. 3 hydroxyacyl Coa dehydratase   3R  3 hydroxyphenyloctanoyl CoA, encoded by MOOJMJEB_01996.
- 3 Hydroxyphenylheptanoyl CoA <-> H2O + Phenyl hepta 2 enoyl CoA in the cytosol. 3 hydroxyacyl Coa dehydratase   3R  3 hydroxyphenylheptanoyl CoA, encoded by MOOJMJEB_01996.
- 3 Hydroxyphenylhexanoyl CoA <-> H2O + Phenyl hexa 2 enoyl CoA in the cytosol. 3 hydroxyacyl Coa dehydratase   3R  3 hydroxyphenylhexanoyl CoA, encoded by MOOJMJEB_01996.
- 3 Hydroxyphenylpentanoyl CoA <-> H2O + Phenyl pent 2 enoyl CoA in the cytosol. 3 hydroxyacyl Coa dehydratase   3R  3 hydroxyphenylpentanoyl CoA, encoded by MOOJMJEB_01996.
- 3 Hydroxy 6 acetylthiohexanoyl CoA <-> 6 acetylthiohex 2 enoyl CoA + H2O in the cytosol. 3 hydroxyacyl Coa dehydratase   3R  3 hydroxy 6 acetylthiohexanoyl CoA, encoded by MOOJMJEB_01996.
- 3 Hydroxpypentoyl CoA <-> H2O + Pent-2-enoyl-CoA in the cytosol. 3 hydroxyacyl Coa dehydratase   3R  3 hydroxypentanoyl CoA, encoded by MOOJMJEB_01996.
- 3 Hydroxyheptanoyl CoA <-> H2O + Hep 2 enoyl CoA in the cytosol. 3 hydroxyacyl Coa dehydratase   3R  3 hydroxyheptanoyl CoA, encoded by MOOJMJEB_01996.
- 3 oxo 4Z decenoyl CoA + H+ + Nicotinamide adenine dinucleotide phosphate - reduced <-> 3 Hydroxy 4Z decenoyl CoA + Nicotinamide adenine dinucleotide phosphate in the cytosol. 3R  3 Hydroxyacyl CoANADP oxidoreductase, no gene assigned.
- 3 Hydroxy 4Z decenoyl CoA <-> 2 trans 4 cis decadienoyl CoA + H2O in the cytosol. 3 hydroxyacyl Coa dehydratase   R  3 hydroxy  4Z  decenyl CoA, no gene assigned.
- 3 oxo 5Z tetradecenyl CoA + H+ + Nicotinamide adenine dinucleotide phosphate - reduced <-> 3 hydroxy 5Z tetradecenyl CoA + Nicotinamide adenine dinucleotide phosphate in the cytosol. R  Hydroxyacyl CoANADP oxidoreductase, no gene assigned.
- 3 hydroxy 5Z tetradecenyl CoA <-> H2O + Trans cis tetradeca 2 5 dienoyl CoA in the cytosol. 3 hydroxyacyl Coa dehydratase   3R  3 hydroxy  5Z  tetradecenyl CoA, no gene assigned.
- 3-Oxohexanoyl-CoA + H+ + Nicotinamide adenine dinucleotide phosphate - reduced <-> (R)-Hydroxyhexanoyl-CoA + Nicotinamide adenine dinucleotide phosphate in the cytosol. 3R  3 Hydroxyacyl CoANADP oxidoreductase (EC 1.1.1.36), no gene assigned.
- (R)-Hydroxyhexanoyl-CoA <-> H2O + Trans-Hex-2-enoyl-CoA in the cytosol. 3 hydroxyacyl Coa dehydratase   3R  3 hydroxyhexanoyl CoA, encoded by MOOJMJEB_01996.